One subsystem of AGORA2 Acinetobacter baumannii AB TG2018, a genome-scale metabolic model of Acinetobacter baumannii AB TG2018, version 2.01: 8 reactions and 5 genes.

reaction | equation | compartment | EC | gene rule | PMID
DUTP Diphosphatase | dUTP + Water → dUMP + proton + Diphosphate | cytosol | 3.6.1.-, 3.6.1.23, 3.6.1.9 | B771_RS0100110 | -
5-Nucleotidase (dUMP) | dUMP + Water → Deoxyuridine + hydrogenphosphate | cytosol | 3.1.3.5, 3.1.3.89 | B771_RS0111885 or (B771_RS0106245 or B771_RS0101790) | -
5-Nucleotidase (dCMP) | dCMP + Water → Deoxycytidine + hydrogenphosphate | cytosol | 3.1.3.5, 3.1.3.89 | B771_RS0111885 | -
5-Nucleotidase (CMP) | CMP + Water → Cytidine + hydrogenphosphate | cytosol | 3.1.3.5, 3.1.3.91 | B771_RS0111885 | -
pyrimidine nucleoside phosphorylase cytosine | cytosine + alpha-D-Ribose 1-phosphate ⇌ Cytidine + hydrogenphosphate | cytosol | 2.4.2.2 | - | -
5-Nucleotidase (dTMP) | dTMP + Water → hydrogenphosphate + Thymidine | cytosol | 3.1.3.35, 3.1.3.5, 3.1.3.89 | B771_RS0111885 | -
P1,P4-Bis(5-nucleosyl)-tetraphosphate nucleotidohydrolase | Water + P1,P4-Bis(5-uridyl) tetraphosphate; UppppU ⇌ 2 proton + UMP + UTP | cytosol | 3.6.1.17 | B771_RS0117560 | -
5-Nucleotidase (UMP) | Water + UMP → hydrogenphosphate + Uridine | cytosol | 3.1.3.5 | B771_RS0111885 | -

Genes: B771_RS0100110, B771_RS0111885, B771_RS0106245, B771_RS0101790, B771_RS0117560

Subsystem: Pyrimidine catabolism